One subsystem of AGORA2 Eisenbergiella nov ERR2221178, a genome-scale metabolic model of Eisenbergiella nov ERR2221178, version 2.01: 8 reactions and 7 genes.

1. 4-amino-5-hydroxymethyl-2-methylpyrimidine synthetase
   5-amino-1-(5-phospho-D-ribosyl)imidazole + H2O → 4-Amino-5-hydroxymethyl-2-methylpyrimidine + glycolaldehyde + 0.5 O2 + phosphate  (cytosol)
   Genes: ERR2221178.contigs.RAST.CDS.6032

2. hydroxymethylpyrimidine kinase (ATP), EC 2.7.1.49
   4-Amino-5-hydroxymethyl-2-methylpyrimidine + ATP → 4-Amino-2-methyl-5-phosphomethylpyrimidine + ADP + H+  (cytosol)
   Genes: ERR2221178.contigs.RAST.CDS.6035

3. phosphomethylpyrimidine kinase, EC 2.7.4.7
   4-Amino-2-methyl-5-phosphomethylpyrimidine + ATP → 2-Methyl-4-amino-5-hydroxymethylpyrimidine diphosphate + ADP  (cytosol)
   Genes: ERR2221178.contigs.RAST.CDS.6035

4. thiamine-phosphate diphosphorylase, EC 2.5.1.3
   2-Methyl-4-amino-5-hydroxymethylpyrimidine diphosphate + 4-Methyl-5-(2-phosphoethyl)-thiazole + H+ → Diphosphate + Thiamin monophosphate  (cytosol)
   Genes: ERR2221178.contigs.RAST.CDS.6034

5. 4-amino-2-methyl-5-phosphomethylpyrimidine synthetase
   5-amino-1-(5-phospho-D-ribosyl)imidazole + H2O + NAD+ → 4-Amino-2-methyl-5-phosphomethylpyrimidine + 2 Formate + 3 H+ + NADH  (cytosol)

6. hydroxyethylthiazole kinase, EC 2.7.1.50
   4-Methyl-5-(2-hydroxyethyl)-thiazole + ATP → 4-Methyl-5-(2-phosphoethyl)-thiazole + ADP + H+  (cytosol)
   Genes: ERR2221178.contigs.RAST.CDS.6033

7. thiazole phosphate synthesis
   ATP + L-cysteine + 1-deoxy-D-xylulose 5-phosphate + L-tyrosine → 4-Hydroxy-benzyl alcohol + 4-Methyl-5-(2-phosphoethyl)-thiazole + L-alanine + AMP + CO2 + H2O + H+ + Diphosphate  (cytosol)
   Genes: unknown gene and (ERR2221178.contigs.RAST.CDS.999 or ERR2221178.contigs.RAST.CDS.5950) and unknown genes

8. Thiamin Pyrophosphokinase (Ec 2.7.6.2)
   ATP + Thiamin → AMP + H+ + Thiamine diphosphate  (cytosol)
   Genes: ERR2221178.contigs.RAST.CDS.6037

Subsystem: Thiamine metabolism